AGORA2 Enterococcus faecium TC 6: Others
Organism: Enterococcus faecium TC 6
3 reactions and 6 genes.

1. Trimetaphosphate hydrolase (TMPH)
   H2O + Trimetaphosphate <-> H+ + triphosphate(5-)  (cytosol)
   Genes: E6A31_RS12765

2. triphosphoribosyl-dephospho-CoA synthase (TPRDPCOAS)
   ATP + Dephospho-CoA + H+ <-> Adenine + 2-(5-triphosphoribosyl)-3-dephospho-CoA  (cytosol)
   Genes: EFZG_RS15775 or EFZG_RS13560 or WP_002294855.1 or upp

3. Peptide-methionine thioredoxin-disulfide S-oxidoreductase (TRDOXOX)
   H2O + Peptide-L-methionine + Oxidized thioredoxin <-> Peptide-L-methionine (R)-S-oxide + Reduced thioredoxin  (cytosol)
   Genes: EFZG_RS09875

Genes: E6A31_RS12765, EFZG_RS15775, EFZG_RS13560, WP_002294855.1, upp, EFZG_RS09875